# Cardiolipin Biosynthesis CL(13:0/i-21:0/23:0/a-25:0) (SMP0198716)

Organism: Homo sapiens
Category: Metabolite Pathway / Metabolic

## Summary
Cardiolipin (CL) is an important component of the inner mitochondrial membrane where it constitutes about 20% of the total lipid composition. It is essential for the optimal function of numerous enzymes that are involved in mitochondrial energy metabolism (Wikipedia). Cardiolipin biosynthesis occurs mainly in the mitochondria, but there also exists an alternative synthesis route for CDP-diacylglycerol that takes place in the endoplasmic reticulum. This second route may supplement this pathway. All membrane-localized enzymes are coloured dark green in the image. First, dihydroxyacetone phosphate (or glycerone phosphate) from glycolysis is used by the cytosolic enzyme glycerol-3-phosphate dehydrogenase [NAD(+)] to synthesize sn-glycerol 3-phosphate. Second, the mitochondrial outer membrane enzyme glycerol-3-phosphate acyltransferase esterifies an acyl-group to the sn-1 position of sn-glycerol 3-phosphate to form 1-acyl-sn-glycerol 3-phosphate (lysophosphatidic acid or LPA). Third, the enzyme 1-acyl-sn-glycerol-3-phosphate acyltransferase converts LPA into phosphatidic acid (PA or 1,2-diacyl-sn-glycerol 3-phosphate) by esterifying an acyl-group to the sn-2 position of the glycerol backbone. PA is then transferred to the inner mitochondrial membrane to continue cardiolipin synthesis. Fourth, magnesium-dependent phosphatidate cytidylyltransferase catalyzes the conversion of PA into CDP-diacylglycerol. Fifth, CDP-diacylglycerol--glycerol-3-phosphate 3-phosphatidyltransferase synthesizes phosphatidylglycerophosphate (PGP). Sixth, phosphatidylglycerophosphatase and protein-tyrosine phosphatase dephosphorylates PGP to form phosphatidylglycerol (PG). Last, cardiolipin synthase catalyzes the synthesis of cardiolipin by transferring a phosphatidyl group from a second CDP-diacylglycerol to PG. It requires a divalent metal cation cofactor.

## References
PMID 16678169, PMID 21173190, PMID 22409430, PMID 18238778, PMID 16460752, PMID 24549054, PMID 7772607, PMID 14702039, PMID 17974005